Membrane Lipid Metabolism in an organism or community that the file does not name
Subsystem of bg11-EX_photon_e:95.61-rnase_mutant_39Context_Model (extrevaro/e-merlin), a genome-scale metabolic model of an organism or community that the file does not name. It holds 5 reactions and 8 genes.
The model file names no subsystems; reactions are grouped by the subsystem or pathway that their identifiers have in BiGG, VMH, KEGG or MetaCyc, so a group may be only a fragment of its pathway.

1. Acetyl-CoA carboxylase, EC 6.4.1.2
   ATP C10H12N5O13P3 + Acetyl-CoA + Bicarbonate ⇌ ADP C10H12N5O10P2 + H+ + Malonyl CoA C24H33N7O19P3S + Phosphate  (cytosol)
   Genes: SGL_RS12910 and SGL_RS13735 and SGL_RS13980 and SGL_RS17700

2. Malonyl-CoA-ACP transacylase, EC 2.3.1.-, 2.3.1.0, 2.3.1.39
   Acyl carrier protein + Malonyl CoA C24H33N7O19P3S ⇌ Malonyl-[acyl-carrier protein] + Coenzyme A  (cytosol)
   Genes: SGL_RS05440

3. Beta-ketoacyl-ACP synthase, EC 2.3.1.-, 2.3.1.179, 2.3.1.180
   H+ + Malonyl-[acyl-carrier protein] + Acetyl-ACP → Acetoacetyl-ACP + Acyl carrier protein + CO2  (cytosol)
   Genes: SGL_RS05665 or SGL_RS09325 or SGL_RS09720

4. Acetyl-CoA ACP transacylase, EC 2.3.1.-, 2.3.1.179, 2.3.1.180
   Acyl carrier protein + Acetyl-CoA ⇌ Coenzyme A + Acetyl-ACP  (cytosol)
   Genes: SGL_RS09325

5. Beta-ketoacyl-ACP synthase (2), EC 2.3.1.180
   H+ + Malonyl-[acyl-carrier protein] + Acetyl-CoA → Acetoacetyl-ACP + CO2 + Coenzyme A  (cytosol)
   Genes: SGL_RS05665 or SGL_RS09720